Reactions with no subsystem in an organism or community that the file does not name (part 125 of 494)
Subsystem of ME_matrix_GlcAer_WT (opencobra/cobratoolbox), a genome-scale metabolic model of an organism or community that the file does not name. It holds 61636 reactions.

- 592 H2O + rib_70_elo1_b1865_4_cplx -> 592 EF-G.GDP + 592 EF-Tu.GDP + 56 ala1_tRNA + 4 ala2_tRNA + 28 arg1_tRNA + 16 argX_tRNA + 12 asn1_tRNA + 32 asp1_tRNA + 8 cysT_tRNA + 4 fmet_tRNA + 24 gln1_tRNA + 12 gln2_tRNA + 52 glu1_tRNA + 12 gly1_tRNA + 1184 H+ + 16 hisR_tRNA + 32 ile1_tRNA + 12 leu1_tRNA + 4 leu2_tRNA + 16 leuU_tRNA + 12 leuZ_tRNA + 28 lys1_tRNA + 8 met1_tRNA + 2980 mg2 + 24 phe1_tRNA + 1184 Phosphate + 12 pro1_tRNA + 4 pro2_tRNA + 8 proL_tRNA + rib_70_elo2_b1865_4_cplx + 4 ser1_tRNA + 8 ser3_tRNA + 8 serT_tRNA + 8 serV_tRNA + 16 thr1_tRNA + 8 thr2_tRNA + 16 thr3_tRNA + 16 trpT_tRNA + 16 tyr1_tRNA + 36 val1_tRNA + 12 val2_tRNA + 12 val3_tRNA. tl_elo_b1865_4_rib2, no gene assigned.
- 1192 EF-G.GTP + 112 EF-Tu.GTP.ala1-tRNA + 16 EF-Tu.GTP.ala2-tRNA + 56 EF-Tu.GTP.arg1-tRNA + 32 EF-Tu.GTP.argX-tRNA + 24 EF-Tu.GTP.asn1-tRNA + 64 EF-Tu.GTP.asp1-tRNA + 16 EF-Tu.GTP.cysT-tRNA + 48 EF-Tu.GTP.gln1-tRNA + 24 EF-Tu.GTP.gln2-tRNA + 104 EF-Tu.GTP.glu1-tRNA + 24 EF-Tu.GTP.gly1-tRNA + 32 EF-Tu.GTP.hisR-tRNA + 64 EF-Tu.GTP.ile1-tRNA + 24 EF-Tu.GTP.leu1-tRNA + 8 EF-Tu.GTP.leu2-tRNA + 32 EF-Tu.GTP.leuU-tRNA + 24 EF-Tu.GTP.leuZ-tRNA + 56 EF-Tu.GTP.lys1-tRNA + 16 EF-Tu.GTP.met1-tRNA + 48 EF-Tu.GTP.phe1-tRNA + 24 EF-Tu.GTP.pro1-tRNA + 8 EF-Tu.GTP.pro2-tRNA + 16 EF-Tu.GTP.proL-tRNA + 8 EF-Tu.GTP.ser1-tRNA + 16 EF-Tu.GTP.ser3-tRNA + 16 EF-Tu.GTP.serT-tRNA + 16 EF-Tu.GTP.serV-tRNA + 32 EF-Tu.GTP.thr1-tRNA + 16 EF-Tu.GTP.thr2-tRNA + 32 EF-Tu.GTP.thr3-tRNA + 32 EF-Tu.GTP.trpT-tRNA + 32 EF-Tu.GTP.tyr1-tRNA + 72 EF-Tu.GTP.val1-tRNA + 24 EF-Tu.GTP.val2-tRNA + 24 EF-Tu.GTP.val3-tRNA + 5960 mg2 + rib_ini_b1865_8 -> rib_70_elo1_b1865_8_cplx. tl_elo_b1865_8_rib1, no gene assigned.
- 1184 H2O + rib_70_elo1_b1865_8_cplx -> 1184 EF-G.GDP + 1184 EF-Tu.GDP + 112 ala1_tRNA + 8 ala2_tRNA + 56 arg1_tRNA + 32 argX_tRNA + 24 asn1_tRNA + 64 asp1_tRNA + 16 cysT_tRNA + 8 fmet_tRNA + 48 gln1_tRNA + 24 gln2_tRNA + 104 glu1_tRNA + 24 gly1_tRNA + 2368 H+ + 32 hisR_tRNA + 64 ile1_tRNA + 24 leu1_tRNA + 8 leu2_tRNA + 32 leuU_tRNA + 24 leuZ_tRNA + 56 lys1_tRNA + 16 met1_tRNA + 5960 mg2 + 48 phe1_tRNA + 2368 Phosphate + 24 pro1_tRNA + 8 pro2_tRNA + 16 proL_tRNA + rib_70_elo2_b1865_8_cplx + 8 ser1_tRNA + 16 ser3_tRNA + 16 serT_tRNA + 16 serV_tRNA + 32 thr1_tRNA + 16 thr2_tRNA + 32 thr3_tRNA + 32 trpT_tRNA + 32 tyr1_tRNA + 72 val1_tRNA + 24 val2_tRNA + 24 val3_tRNA. tl_elo_b1865_8_rib2, no gene assigned.
- 10013 EF-G.GTP + 867 EF-Tu.GTP.ala1-tRNA + 102 EF-Tu.GTP.ala2-tRNA + 714 EF-Tu.GTP.arg1-tRNA + 391 EF-Tu.GTP.asn1-tRNA + 782 EF-Tu.GTP.asp1-tRNA + 85 EF-Tu.GTP.cysT-tRNA + 272 EF-Tu.GTP.gln1-tRNA + 51 EF-Tu.GTP.gln2-tRNA + 680 EF-Tu.GTP.glu1-tRNA + 697 EF-Tu.GTP.gly1-tRNA + 17 EF-Tu.GTP.glyT-tRNA + 17 EF-Tu.GTP.glyU-tRNA + 153 EF-Tu.GTP.hisR-tRNA + 493 EF-Tu.GTP.ile1-tRNA + 782 EF-Tu.GTP.leu1-tRNA + 34 EF-Tu.GTP.leu2-tRNA + 153 EF-Tu.GTP.leuU-tRNA + 17 EF-Tu.GTP.leuZ-tRNA + 544 EF-Tu.GTP.lys1-tRNA + 340 EF-Tu.GTP.met1-tRNA + 493 EF-Tu.GTP.phe1-tRNA + 425 EF-Tu.GTP.pro1-tRNA + 34 EF-Tu.GTP.pro2-tRNA + 68 EF-Tu.GTP.ser1-tRNA + 102 EF-Tu.GTP.ser2-tRNA + 34 EF-Tu.GTP.ser3-tRNA + 34 EF-Tu.GTP.serT-tRNA + 102 EF-Tu.GTP.serV-tRNA + 255 EF-Tu.GTP.thr1-tRNA + 170 EF-Tu.GTP.thr2-tRNA + 102 EF-Tu.GTP.thr3-tRNA + 17 EF-Tu.GTP.thrU-tRNA + 68 EF-Tu.GTP.trpT-tRNA + 238 EF-Tu.GTP.tyr1-tRNA + 425 EF-Tu.GTP.val1-tRNA + 68 EF-Tu.GTP.val2-tRNA + 187 EF-Tu.GTP.val3-tRNA + 50065 mg2 + rib_ini_b1866_17 -> rib_70_elo1_b1866_17_cplx. tl_elo_b1866_17_rib1, no gene assigned.
- 9996 H2O + rib_70_elo1_b1866_17_cplx -> 9996 EF-G.GDP + 9996 EF-Tu.GDP + 867 ala1_tRNA + 102 ala2_tRNA + 714 arg1_tRNA + 374 asn1_tRNA + 782 asp1_tRNA + 85 cysT_tRNA + 17 fmet_tRNA + 272 gln1_tRNA + 51 gln2_tRNA + 680 glu1_tRNA + 697 gly1_tRNA + 17 glyT_tRNA + 17 glyU_tRNA + 19992 H+ + 153 hisR_tRNA + 493 ile1_tRNA + 782 leu1_tRNA + 34 leu2_tRNA + 153 leuU_tRNA + 17 leuZ_tRNA + 544 lys1_tRNA + 340 met1_tRNA + 50065 mg2 + 493 phe1_tRNA + 19992 Phosphate + 425 pro1_tRNA + 34 pro2_tRNA + rib_70_elo2_b1866_17_cplx + 68 ser1_tRNA + 102 ser2_tRNA + 34 ser3_tRNA + 34 serT_tRNA + 102 serV_tRNA + 255 thr1_tRNA + 170 thr2_tRNA + 102 thr3_tRNA + 17 thrU_tRNA + 68 trpT_tRNA + 238 tyr1_tRNA + 425 val1_tRNA + 68 val2_tRNA + 187 val3_tRNA. tl_elo_b1866_17_rib2, no gene assigned.
- 589 EF-G.GTP + 51 EF-Tu.GTP.ala1-tRNA + 6 EF-Tu.GTP.ala2-tRNA + 42 EF-Tu.GTP.arg1-tRNA + 23 EF-Tu.GTP.asn1-tRNA + 46 EF-Tu.GTP.asp1-tRNA + 5 EF-Tu.GTP.cysT-tRNA + 16 EF-Tu.GTP.gln1-tRNA + 3 EF-Tu.GTP.gln2-tRNA + 40 EF-Tu.GTP.glu1-tRNA + 41 EF-Tu.GTP.gly1-tRNA + EF-Tu.GTP.glyT-tRNA + EF-Tu.GTP.glyU-tRNA + 9 EF-Tu.GTP.hisR-tRNA + 29 EF-Tu.GTP.ile1-tRNA + 46 EF-Tu.GTP.leu1-tRNA + 2 EF-Tu.GTP.leu2-tRNA + 9 EF-Tu.GTP.leuU-tRNA + EF-Tu.GTP.leuZ-tRNA + 32 EF-Tu.GTP.lys1-tRNA + 20 EF-Tu.GTP.met1-tRNA + 29 EF-Tu.GTP.phe1-tRNA + 25 EF-Tu.GTP.pro1-tRNA + 2 EF-Tu.GTP.pro2-tRNA + 4 EF-Tu.GTP.ser1-tRNA + 6 EF-Tu.GTP.ser2-tRNA + 2 EF-Tu.GTP.ser3-tRNA + 2 EF-Tu.GTP.serT-tRNA + 6 EF-Tu.GTP.serV-tRNA + 15 EF-Tu.GTP.thr1-tRNA + 10 EF-Tu.GTP.thr2-tRNA + 6 EF-Tu.GTP.thr3-tRNA + EF-Tu.GTP.thrU-tRNA + 4 EF-Tu.GTP.trpT-tRNA + 14 EF-Tu.GTP.tyr1-tRNA + 25 EF-Tu.GTP.val1-tRNA + 4 EF-Tu.GTP.val2-tRNA + 11 EF-Tu.GTP.val3-tRNA + 2945 mg2 + rib_ini_b1866_1 -> rib_70_elo1_b1866_1_cplx. tl_elo_b1866_1_rib1, no gene assigned.
- 588 H2O + rib_70_elo1_b1866_1_cplx -> 588 EF-G.GDP + 588 EF-Tu.GDP + 51 ala1_tRNA + 6 ala2_tRNA + 42 arg1_tRNA + 22 asn1_tRNA + 46 asp1_tRNA + 5 cysT_tRNA + fmet_tRNA + 16 gln1_tRNA + 3 gln2_tRNA + 40 glu1_tRNA + 41 gly1_tRNA + glyT_tRNA + glyU_tRNA + 1176 H+ + 9 hisR_tRNA + 29 ile1_tRNA + 46 leu1_tRNA + 2 leu2_tRNA + 9 leuU_tRNA + leuZ_tRNA + 32 lys1_tRNA + 20 met1_tRNA + 2945 mg2 + 29 phe1_tRNA + 1176 Phosphate + 25 pro1_tRNA + 2 pro2_tRNA + rib_70_elo2_b1866_1_cplx + 4 ser1_tRNA + 6 ser2_tRNA + 2 ser3_tRNA + 2 serT_tRNA + 6 serV_tRNA + 15 thr1_tRNA + 10 thr2_tRNA + 6 thr3_tRNA + thrU_tRNA + 4 trpT_tRNA + 14 tyr1_tRNA + 25 val1_tRNA + 4 val2_tRNA + 11 val3_tRNA. tl_elo_b1866_1_rib2, no gene assigned.
- 20026 EF-G.GTP + 1734 EF-Tu.GTP.ala1-tRNA + 204 EF-Tu.GTP.ala2-tRNA + 1428 EF-Tu.GTP.arg1-tRNA + 782 EF-Tu.GTP.asn1-tRNA + 1564 EF-Tu.GTP.asp1-tRNA + 170 EF-Tu.GTP.cysT-tRNA + 544 EF-Tu.GTP.gln1-tRNA + 102 EF-Tu.GTP.gln2-tRNA + 1360 EF-Tu.GTP.glu1-tRNA + 1394 EF-Tu.GTP.gly1-tRNA + 34 EF-Tu.GTP.glyT-tRNA + 34 EF-Tu.GTP.glyU-tRNA + 306 EF-Tu.GTP.hisR-tRNA + 986 EF-Tu.GTP.ile1-tRNA + 1564 EF-Tu.GTP.leu1-tRNA + 68 EF-Tu.GTP.leu2-tRNA + 306 EF-Tu.GTP.leuU-tRNA + 34 EF-Tu.GTP.leuZ-tRNA + 1088 EF-Tu.GTP.lys1-tRNA + 680 EF-Tu.GTP.met1-tRNA + 986 EF-Tu.GTP.phe1-tRNA + 850 EF-Tu.GTP.pro1-tRNA + 68 EF-Tu.GTP.pro2-tRNA + 136 EF-Tu.GTP.ser1-tRNA + 204 EF-Tu.GTP.ser2-tRNA + 68 EF-Tu.GTP.ser3-tRNA + 68 EF-Tu.GTP.serT-tRNA + 204 EF-Tu.GTP.serV-tRNA + 510 EF-Tu.GTP.thr1-tRNA + 340 EF-Tu.GTP.thr2-tRNA + 204 EF-Tu.GTP.thr3-tRNA + 34 EF-Tu.GTP.thrU-tRNA + 136 EF-Tu.GTP.trpT-tRNA + 476 EF-Tu.GTP.tyr1-tRNA + 850 EF-Tu.GTP.val1-tRNA + 136 EF-Tu.GTP.val2-tRNA + 374 EF-Tu.GTP.val3-tRNA + 100130 mg2 + rib_ini_b1866_34 -> rib_70_elo1_b1866_34_cplx. tl_elo_b1866_34_rib1, no gene assigned.
- 19992 H2O + rib_70_elo1_b1866_34_cplx -> 19992 EF-G.GDP + 19992 EF-Tu.GDP + 1734 ala1_tRNA + 204 ala2_tRNA + 1428 arg1_tRNA + 748 asn1_tRNA + 1564 asp1_tRNA + 170 cysT_tRNA + 34 fmet_tRNA + 544 gln1_tRNA + 102 gln2_tRNA + 1360 glu1_tRNA + 1394 gly1_tRNA + 34 glyT_tRNA + 34 glyU_tRNA + 39984 H+ + 306 hisR_tRNA + 986 ile1_tRNA + 1564 leu1_tRNA + 68 leu2_tRNA + 306 leuU_tRNA + 34 leuZ_tRNA + 1088 lys1_tRNA + 680 met1_tRNA + 100130 mg2 + 986 phe1_tRNA + 39984 Phosphate + 850 pro1_tRNA + 68 pro2_tRNA + rib_70_elo2_b1866_34_cplx + 136 ser1_tRNA + 204 ser2_tRNA + 68 ser3_tRNA + 68 serT_tRNA + 204 serV_tRNA + 510 thr1_tRNA + 340 thr2_tRNA + 204 thr3_tRNA + 34 thrU_tRNA + 136 trpT_tRNA + 476 tyr1_tRNA + 850 val1_tRNA + 136 val2_tRNA + 374 val3_tRNA. tl_elo_b1866_34_rib2, no gene assigned.
- 130 EF-G.GTP + 9 EF-Tu.GTP.ala1-tRNA + 3 EF-Tu.GTP.ala2-tRNA + 10 EF-Tu.GTP.arg1-tRNA + 3 EF-Tu.GTP.asn1-tRNA + 2 EF-Tu.GTP.asp1-tRNA + 2 EF-Tu.GTP.cysT-tRNA + EF-Tu.GTP.gln1-tRNA + EF-Tu.GTP.gln2-tRNA + 5 EF-Tu.GTP.glu1-tRNA + 9 EF-Tu.GTP.gly1-tRNA + 5 EF-Tu.GTP.hisR-tRNA + 7 EF-Tu.GTP.ile1-tRNA + 11 EF-Tu.GTP.leu1-tRNA + 4 EF-Tu.GTP.leu2-tRNA + 2 EF-Tu.GTP.leuU-tRNA + 3 EF-Tu.GTP.leuZ-tRNA + EF-Tu.GTP.lys1-tRNA + 10 EF-Tu.GTP.met1-tRNA + 7 EF-Tu.GTP.phe1-tRNA + 2 EF-Tu.GTP.proL-tRNA + 2 EF-Tu.GTP.ser1-tRNA + EF-Tu.GTP.ser2-tRNA + 5 EF-Tu.GTP.serV-tRNA + 2 EF-Tu.GTP.thr1-tRNA + 5 EF-Tu.GTP.trpT-tRNA + 7 EF-Tu.GTP.tyr1-tRNA + 5 EF-Tu.GTP.val1-tRNA + EF-Tu.GTP.val2-tRNA + 5 EF-Tu.GTP.val3-tRNA + 650 mg2 + rib_ini_b1869_1 -> rib_70_elo1_b1869_1_cplx. tl_elo_b1869_1_rib1, no gene assigned.
- 129 H2O + rib_70_elo1_b1869_1_cplx -> 129 EF-G.GDP + 129 EF-Tu.GDP + 9 ala1_tRNA + 3 ala2_tRNA + 9 arg1_tRNA + 3 asn1_tRNA + 2 asp1_tRNA + 2 cysT_tRNA + fmet_tRNA + gln1_tRNA + gln2_tRNA + 5 glu1_tRNA + 9 gly1_tRNA + 258 H+ + 5 hisR_tRNA + 7 ile1_tRNA + 11 leu1_tRNA + 4 leu2_tRNA + 2 leuU_tRNA + 3 leuZ_tRNA + lys1_tRNA + 10 met1_tRNA + 650 mg2 + 7 phe1_tRNA + 258 Phosphate + 2 proL_tRNA + rib_70_elo2_b1869_1_cplx + 2 ser1_tRNA + ser2_tRNA + 5 serV_tRNA + 2 thr1_tRNA + 5 trpT_tRNA + 7 tyr1_tRNA + 5 val1_tRNA + val2_tRNA + 5 val3_tRNA. tl_elo_b1869_1_rib2, no gene assigned.
- 390 EF-G.GTP + 27 EF-Tu.GTP.ala1-tRNA + 9 EF-Tu.GTP.ala2-tRNA + 30 EF-Tu.GTP.arg1-tRNA + 9 EF-Tu.GTP.asn1-tRNA + 6 EF-Tu.GTP.asp1-tRNA + 6 EF-Tu.GTP.cysT-tRNA + 3 EF-Tu.GTP.gln1-tRNA + 3 EF-Tu.GTP.gln2-tRNA + 15 EF-Tu.GTP.glu1-tRNA + 27 EF-Tu.GTP.gly1-tRNA + 15 EF-Tu.GTP.hisR-tRNA + 21 EF-Tu.GTP.ile1-tRNA + 33 EF-Tu.GTP.leu1-tRNA + 12 EF-Tu.GTP.leu2-tRNA + 6 EF-Tu.GTP.leuU-tRNA + 9 EF-Tu.GTP.leuZ-tRNA + 3 EF-Tu.GTP.lys1-tRNA + 30 EF-Tu.GTP.met1-tRNA + 21 EF-Tu.GTP.phe1-tRNA + 6 EF-Tu.GTP.proL-tRNA + 6 EF-Tu.GTP.ser1-tRNA + 3 EF-Tu.GTP.ser2-tRNA + 15 EF-Tu.GTP.serV-tRNA + 6 EF-Tu.GTP.thr1-tRNA + 15 EF-Tu.GTP.trpT-tRNA + 21 EF-Tu.GTP.tyr1-tRNA + 15 EF-Tu.GTP.val1-tRNA + 3 EF-Tu.GTP.val2-tRNA + 15 EF-Tu.GTP.val3-tRNA + 1950 mg2 + rib_ini_b1869_3 -> rib_70_elo1_b1869_3_cplx. tl_elo_b1869_3_rib1, no gene assigned.
- 387 H2O + rib_70_elo1_b1869_3_cplx -> 387 EF-G.GDP + 387 EF-Tu.GDP + 27 ala1_tRNA + 9 ala2_tRNA + 27 arg1_tRNA + 9 asn1_tRNA + 6 asp1_tRNA + 6 cysT_tRNA + 3 fmet_tRNA + 3 gln1_tRNA + 3 gln2_tRNA + 15 glu1_tRNA + 27 gly1_tRNA + 774 H+ + 15 hisR_tRNA + 21 ile1_tRNA + 33 leu1_tRNA + 12 leu2_tRNA + 6 leuU_tRNA + 9 leuZ_tRNA + 3 lys1_tRNA + 30 met1_tRNA + 1950 mg2 + 21 phe1_tRNA + 774 Phosphate + 6 proL_tRNA + rib_70_elo2_b1869_3_cplx + 6 ser1_tRNA + 3 ser2_tRNA + 15 serV_tRNA + 6 thr1_tRNA + 15 trpT_tRNA + 21 tyr1_tRNA + 15 val1_tRNA + 3 val2_tRNA + 15 val3_tRNA. tl_elo_b1869_3_rib2, no gene assigned.
- 910 EF-G.GTP + 63 EF-Tu.GTP.ala1-tRNA + 21 EF-Tu.GTP.ala2-tRNA + 70 EF-Tu.GTP.arg1-tRNA + 21 EF-Tu.GTP.asn1-tRNA + 14 EF-Tu.GTP.asp1-tRNA + 14 EF-Tu.GTP.cysT-tRNA + 7 EF-Tu.GTP.gln1-tRNA + 7 EF-Tu.GTP.gln2-tRNA + 35 EF-Tu.GTP.glu1-tRNA + 63 EF-Tu.GTP.gly1-tRNA + 35 EF-Tu.GTP.hisR-tRNA + 49 EF-Tu.GTP.ile1-tRNA + 77 EF-Tu.GTP.leu1-tRNA + 28 EF-Tu.GTP.leu2-tRNA + 14 EF-Tu.GTP.leuU-tRNA + 21 EF-Tu.GTP.leuZ-tRNA + 7 EF-Tu.GTP.lys1-tRNA + 70 EF-Tu.GTP.met1-tRNA + 49 EF-Tu.GTP.phe1-tRNA + 14 EF-Tu.GTP.proL-tRNA + 14 EF-Tu.GTP.ser1-tRNA + 7 EF-Tu.GTP.ser2-tRNA + 35 EF-Tu.GTP.serV-tRNA + 14 EF-Tu.GTP.thr1-tRNA + 35 EF-Tu.GTP.trpT-tRNA + 49 EF-Tu.GTP.tyr1-tRNA + 35 EF-Tu.GTP.val1-tRNA + 7 EF-Tu.GTP.val2-tRNA + 35 EF-Tu.GTP.val3-tRNA + 4550 mg2 + rib_ini_b1869_7 -> rib_70_elo1_b1869_7_cplx. tl_elo_b1869_7_rib1, no gene assigned.
- 903 H2O + rib_70_elo1_b1869_7_cplx -> 903 EF-G.GDP + 903 EF-Tu.GDP + 63 ala1_tRNA + 21 ala2_tRNA + 63 arg1_tRNA + 21 asn1_tRNA + 14 asp1_tRNA + 14 cysT_tRNA + 7 fmet_tRNA + 7 gln1_tRNA + 7 gln2_tRNA + 35 glu1_tRNA + 63 gly1_tRNA + 1806 H+ + 35 hisR_tRNA + 49 ile1_tRNA + 77 leu1_tRNA + 28 leu2_tRNA + 14 leuU_tRNA + 21 leuZ_tRNA + 7 lys1_tRNA + 70 met1_tRNA + 4550 mg2 + 49 phe1_tRNA + 1806 Phosphate + 14 proL_tRNA + rib_70_elo2_b1869_7_cplx + 14 ser1_tRNA + 7 ser2_tRNA + 35 serV_tRNA + 14 thr1_tRNA + 35 trpT_tRNA + 49 tyr1_tRNA + 35 val1_tRNA + 7 val2_tRNA + 35 val3_tRNA. tl_elo_b1869_7_rib2, no gene assigned.
- 3444 EF-G.GTP + 168 EF-Tu.GTP.ala1-tRNA + 140 EF-Tu.GTP.ala2-tRNA + 182 EF-Tu.GTP.arg1-tRNA + 14 EF-Tu.GTP.argU-tRNA + 14 EF-Tu.GTP.argX-tRNA + 168 EF-Tu.GTP.asn1-tRNA + 224 EF-Tu.GTP.asp1-tRNA + 56 EF-Tu.GTP.cysT-tRNA + 70 EF-Tu.GTP.gln1-tRNA + 42 EF-Tu.GTP.gln2-tRNA + 252 EF-Tu.GTP.glu1-tRNA + 182 EF-Tu.GTP.gly1-tRNA + 14 EF-Tu.GTP.glyU-tRNA + 126 EF-Tu.GTP.hisR-tRNA + 238 EF-Tu.GTP.ile1-tRNA + 224 EF-Tu.GTP.leu1-tRNA + 14 EF-Tu.GTP.leu2-tRNA + 28 EF-Tu.GTP.leuU-tRNA + 14 EF-Tu.GTP.leuW-tRNA + 42 EF-Tu.GTP.leuZ-tRNA + 126 EF-Tu.GTP.lys1-tRNA + 112 EF-Tu.GTP.met1-tRNA + 196 EF-Tu.GTP.phe1-tRNA + 28 EF-Tu.GTP.pro1-tRNA + 56 EF-Tu.GTP.pro2-tRNA + 28 EF-Tu.GTP.proL-tRNA + 14 EF-Tu.GTP.proM-tRNA + 84 EF-Tu.GTP.ser1-tRNA + 42 EF-Tu.GTP.ser2-tRNA + 42 EF-Tu.GTP.ser3-tRNA + 14 EF-Tu.GTP.serT-tRNA + 70 EF-Tu.GTP.serV-tRNA + 56 EF-Tu.GTP.thr1-tRNA + 56 EF-Tu.GTP.thr3-tRNA + 28 EF-Tu.GTP.trpT-tRNA + 70 EF-Tu.GTP.tyr1-tRNA + 140 EF-Tu.GTP.val1-tRNA + 28 EF-Tu.GTP.val2-tRNA + 42 EF-Tu.GTP.val3-tRNA + 17220 mg2 + rib_ini_b1870_14 -> rib_70_elo1_b1870_14_cplx. tl_elo_b1870_14_rib1, no gene assigned.
- 3430 H2O + rib_70_elo1_b1870_14_cplx -> 3430 EF-G.GDP + 3430 EF-Tu.GDP + 154 ala1_tRNA + 140 ala2_tRNA + 182 arg1_tRNA + 14 argU_tRNA + 14 argX_tRNA + 168 asn1_tRNA + 224 asp1_tRNA + 56 cysT_tRNA + 14 fmet_tRNA + 70 gln1_tRNA + 42 gln2_tRNA + 252 glu1_tRNA + 182 gly1_tRNA + 14 glyU_tRNA + 6860 H+ + 126 hisR_tRNA + 238 ile1_tRNA + 224 leu1_tRNA + 14 leu2_tRNA + 28 leuU_tRNA + 14 leuW_tRNA + 42 leuZ_tRNA + 126 lys1_tRNA + 112 met1_tRNA + 17220 mg2 + 196 phe1_tRNA + 6860 Phosphate + 28 pro1_tRNA + 56 pro2_tRNA + 28 proL_tRNA + 14 proM_tRNA + rib_70_elo2_b1870_14_cplx + 84 ser1_tRNA + 42 ser2_tRNA + 42 ser3_tRNA + 14 serT_tRNA + 70 serV_tRNA + 56 thr1_tRNA + 56 thr3_tRNA + 28 trpT_tRNA + 70 tyr1_tRNA + 140 val1_tRNA + 28 val2_tRNA + 42 val3_tRNA. tl_elo_b1870_14_rib2, no gene assigned.
- 246 EF-G.GTP + 12 EF-Tu.GTP.ala1-tRNA + 10 EF-Tu.GTP.ala2-tRNA + 13 EF-Tu.GTP.arg1-tRNA + EF-Tu.GTP.argU-tRNA + EF-Tu.GTP.argX-tRNA + 12 EF-Tu.GTP.asn1-tRNA + 16 EF-Tu.GTP.asp1-tRNA + 4 EF-Tu.GTP.cysT-tRNA + 5 EF-Tu.GTP.gln1-tRNA + 3 EF-Tu.GTP.gln2-tRNA + 18 EF-Tu.GTP.glu1-tRNA + 13 EF-Tu.GTP.gly1-tRNA + EF-Tu.GTP.glyU-tRNA + 9 EF-Tu.GTP.hisR-tRNA + 17 EF-Tu.GTP.ile1-tRNA + 16 EF-Tu.GTP.leu1-tRNA + EF-Tu.GTP.leu2-tRNA + 2 EF-Tu.GTP.leuU-tRNA + EF-Tu.GTP.leuW-tRNA + 3 EF-Tu.GTP.leuZ-tRNA + 9 EF-Tu.GTP.lys1-tRNA + 8 EF-Tu.GTP.met1-tRNA + 14 EF-Tu.GTP.phe1-tRNA + 2 EF-Tu.GTP.pro1-tRNA + 4 EF-Tu.GTP.pro2-tRNA + 2 EF-Tu.GTP.proL-tRNA + EF-Tu.GTP.proM-tRNA + 6 EF-Tu.GTP.ser1-tRNA + 3 EF-Tu.GTP.ser2-tRNA + 3 EF-Tu.GTP.ser3-tRNA + EF-Tu.GTP.serT-tRNA + 5 EF-Tu.GTP.serV-tRNA + 4 EF-Tu.GTP.thr1-tRNA + 4 EF-Tu.GTP.thr3-tRNA + 2 EF-Tu.GTP.trpT-tRNA + 5 EF-Tu.GTP.tyr1-tRNA + 10 EF-Tu.GTP.val1-tRNA + 2 EF-Tu.GTP.val2-tRNA + 3 EF-Tu.GTP.val3-tRNA + 1230 mg2 + rib_ini_b1870_1 -> rib_70_elo1_b1870_1_cplx. tl_elo_b1870_1_rib1, no gene assigned.
- 245 H2O + rib_70_elo1_b1870_1_cplx -> 245 EF-G.GDP + 245 EF-Tu.GDP + 11 ala1_tRNA + 10 ala2_tRNA + 13 arg1_tRNA + argU_tRNA + argX_tRNA + 12 asn1_tRNA + 16 asp1_tRNA + 4 cysT_tRNA + fmet_tRNA + 5 gln1_tRNA + 3 gln2_tRNA + 18 glu1_tRNA + 13 gly1_tRNA + glyU_tRNA + 490 H+ + 9 hisR_tRNA + 17 ile1_tRNA + 16 leu1_tRNA + leu2_tRNA + 2 leuU_tRNA + leuW_tRNA + 3 leuZ_tRNA + 9 lys1_tRNA + 8 met1_tRNA + 1230 mg2 + 14 phe1_tRNA + 490 Phosphate + 2 pro1_tRNA + 4 pro2_tRNA + 2 proL_tRNA + proM_tRNA + rib_70_elo2_b1870_1_cplx + 6 ser1_tRNA + 3 ser2_tRNA + 3 ser3_tRNA + serT_tRNA + 5 serV_tRNA + 4 thr1_tRNA + 4 thr3_tRNA + 2 trpT_tRNA + 5 tyr1_tRNA + 10 val1_tRNA + 2 val2_tRNA + 3 val3_tRNA. tl_elo_b1870_1_rib2, no gene assigned.
- 1722 EF-G.GTP + 84 EF-Tu.GTP.ala1-tRNA + 70 EF-Tu.GTP.ala2-tRNA + 91 EF-Tu.GTP.arg1-tRNA + 7 EF-Tu.GTP.argU-tRNA + 7 EF-Tu.GTP.argX-tRNA + 84 EF-Tu.GTP.asn1-tRNA + 112 EF-Tu.GTP.asp1-tRNA + 28 EF-Tu.GTP.cysT-tRNA + 35 EF-Tu.GTP.gln1-tRNA + 21 EF-Tu.GTP.gln2-tRNA + 126 EF-Tu.GTP.glu1-tRNA + 91 EF-Tu.GTP.gly1-tRNA + 7 EF-Tu.GTP.glyU-tRNA + 63 EF-Tu.GTP.hisR-tRNA + 119 EF-Tu.GTP.ile1-tRNA + 112 EF-Tu.GTP.leu1-tRNA + 7 EF-Tu.GTP.leu2-tRNA + 14 EF-Tu.GTP.leuU-tRNA + 7 EF-Tu.GTP.leuW-tRNA + 21 EF-Tu.GTP.leuZ-tRNA + 63 EF-Tu.GTP.lys1-tRNA + 56 EF-Tu.GTP.met1-tRNA + 98 EF-Tu.GTP.phe1-tRNA + 14 EF-Tu.GTP.pro1-tRNA + 28 EF-Tu.GTP.pro2-tRNA + 14 EF-Tu.GTP.proL-tRNA + 7 EF-Tu.GTP.proM-tRNA + 42 EF-Tu.GTP.ser1-tRNA + 21 EF-Tu.GTP.ser2-tRNA + 21 EF-Tu.GTP.ser3-tRNA + 7 EF-Tu.GTP.serT-tRNA + 35 EF-Tu.GTP.serV-tRNA + 28 EF-Tu.GTP.thr1-tRNA + 28 EF-Tu.GTP.thr3-tRNA + 14 EF-Tu.GTP.trpT-tRNA + 35 EF-Tu.GTP.tyr1-tRNA + 70 EF-Tu.GTP.val1-tRNA + 14 EF-Tu.GTP.val2-tRNA + 21 EF-Tu.GTP.val3-tRNA + 8610 mg2 + rib_ini_b1870_7 -> rib_70_elo1_b1870_7_cplx. tl_elo_b1870_7_rib1, no gene assigned.
- 1715 H2O + rib_70_elo1_b1870_7_cplx -> 1715 EF-G.GDP + 1715 EF-Tu.GDP + 77 ala1_tRNA + 70 ala2_tRNA + 91 arg1_tRNA + 7 argU_tRNA + 7 argX_tRNA + 84 asn1_tRNA + 112 asp1_tRNA + 28 cysT_tRNA + 7 fmet_tRNA + 35 gln1_tRNA + 21 gln2_tRNA + 126 glu1_tRNA + 91 gly1_tRNA + 7 glyU_tRNA + 3430 H+ + 63 hisR_tRNA + 119 ile1_tRNA + 112 leu1_tRNA + 7 leu2_tRNA + 14 leuU_tRNA + 7 leuW_tRNA + 21 leuZ_tRNA + 63 lys1_tRNA + 56 met1_tRNA + 8610 mg2 + 98 phe1_tRNA + 3430 Phosphate + 14 pro1_tRNA + 28 pro2_tRNA + 14 proL_tRNA + 7 proM_tRNA + rib_70_elo2_b1870_7_cplx + 42 ser1_tRNA + 21 ser2_tRNA + 21 ser3_tRNA + 7 serT_tRNA + 35 serV_tRNA + 28 thr1_tRNA + 28 thr3_tRNA + 14 trpT_tRNA + 35 tyr1_tRNA + 70 val1_tRNA + 14 val2_tRNA + 21 val3_tRNA. tl_elo_b1870_7_rib2, no gene assigned.
- 6118 EF-G.GTP + 342 EF-Tu.GTP.ala1-tRNA + 57 EF-Tu.GTP.ala2-tRNA + 380 EF-Tu.GTP.arg1-tRNA + 209 EF-Tu.GTP.asn1-tRNA + 361 EF-Tu.GTP.asp1-tRNA + 57 EF-Tu.GTP.cysT-tRNA + 171 EF-Tu.GTP.gln1-tRNA + 95 EF-Tu.GTP.gln2-tRNA + 399 EF-Tu.GTP.glu1-tRNA + 304 EF-Tu.GTP.gly1-tRNA + 19 EF-Tu.GTP.glyT-tRNA + 76 EF-Tu.GTP.glyU-tRNA + 209 EF-Tu.GTP.hisR-tRNA + 304 EF-Tu.GTP.ile1-tRNA + 437 EF-Tu.GTP.leu1-tRNA + 76 EF-Tu.GTP.leu2-tRNA + 152 EF-Tu.GTP.leuU-tRNA + 57 EF-Tu.GTP.leuW-tRNA + 76 EF-Tu.GTP.leuZ-tRNA + 285 EF-Tu.GTP.lys1-tRNA + 133 EF-Tu.GTP.met1-tRNA + 228 EF-Tu.GTP.phe1-tRNA + 171 EF-Tu.GTP.pro1-tRNA + 76 EF-Tu.GTP.pro2-tRNA + 38 EF-Tu.GTP.proL-tRNA + 57 EF-Tu.GTP.proM-tRNA + 38 EF-Tu.GTP.ser1-tRNA + 38 EF-Tu.GTP.ser2-tRNA + 38 EF-Tu.GTP.ser3-tRNA + 76 EF-Tu.GTP.serT-tRNA + 95 EF-Tu.GTP.serV-tRNA + 152 EF-Tu.GTP.thr1-tRNA + 133 EF-Tu.GTP.thr3-tRNA + 19 EF-Tu.GTP.thrU-tRNA + 209 EF-Tu.GTP.trpT-tRNA + 152 EF-Tu.GTP.tyr1-tRNA + 209 EF-Tu.GTP.val1-tRNA + 95 EF-Tu.GTP.val2-tRNA + 95 EF-Tu.GTP.val3-tRNA + 30590 mg2 + rib_ini_b1871_19 -> rib_70_elo1_b1871_19_cplx. tl_elo_b1871_19_rib1, no gene assigned.
- 6099 H2O + rib_70_elo1_b1871_19_cplx -> 6099 EF-G.GDP + 6099 EF-Tu.GDP + 342 ala1_tRNA + 57 ala2_tRNA + 380 arg1_tRNA + 209 asn1_tRNA + 361 asp1_tRNA + 57 cysT_tRNA + 19 fmet_tRNA + 171 gln1_tRNA + 95 gln2_tRNA + 399 glu1_tRNA + 304 gly1_tRNA + 19 glyT_tRNA + 76 glyU_tRNA + 12198 H+ + 209 hisR_tRNA + 304 ile1_tRNA + 437 leu1_tRNA + 76 leu2_tRNA + 152 leuU_tRNA + 57 leuW_tRNA + 76 leuZ_tRNA + 285 lys1_tRNA + 133 met1_tRNA + 30590 mg2 + 228 phe1_tRNA + 12198 Phosphate + 152 pro1_tRNA + 76 pro2_tRNA + 38 proL_tRNA + 57 proM_tRNA + rib_70_elo2_b1871_19_cplx + 38 ser1_tRNA + 38 ser2_tRNA + 38 ser3_tRNA + 76 serT_tRNA + 95 serV_tRNA + 152 thr1_tRNA + 133 thr3_tRNA + 19 thrU_tRNA + 209 trpT_tRNA + 152 tyr1_tRNA + 209 val1_tRNA + 95 val2_tRNA + 95 val3_tRNA. tl_elo_b1871_19_rib2, no gene assigned.
- 322 EF-G.GTP + 18 EF-Tu.GTP.ala1-tRNA + 3 EF-Tu.GTP.ala2-tRNA + 20 EF-Tu.GTP.arg1-tRNA + 11 EF-Tu.GTP.asn1-tRNA + 19 EF-Tu.GTP.asp1-tRNA + 3 EF-Tu.GTP.cysT-tRNA + 9 EF-Tu.GTP.gln1-tRNA + 5 EF-Tu.GTP.gln2-tRNA + 21 EF-Tu.GTP.glu1-tRNA + 16 EF-Tu.GTP.gly1-tRNA + EF-Tu.GTP.glyT-tRNA + 4 EF-Tu.GTP.glyU-tRNA + 11 EF-Tu.GTP.hisR-tRNA + 16 EF-Tu.GTP.ile1-tRNA + 23 EF-Tu.GTP.leu1-tRNA + 4 EF-Tu.GTP.leu2-tRNA + 8 EF-Tu.GTP.leuU-tRNA + 3 EF-Tu.GTP.leuW-tRNA + 4 EF-Tu.GTP.leuZ-tRNA + 15 EF-Tu.GTP.lys1-tRNA + 7 EF-Tu.GTP.met1-tRNA + 12 EF-Tu.GTP.phe1-tRNA + 9 EF-Tu.GTP.pro1-tRNA + 4 EF-Tu.GTP.pro2-tRNA + 2 EF-Tu.GTP.proL-tRNA + 3 EF-Tu.GTP.proM-tRNA + 2 EF-Tu.GTP.ser1-tRNA + 2 EF-Tu.GTP.ser2-tRNA + 2 EF-Tu.GTP.ser3-tRNA + 4 EF-Tu.GTP.serT-tRNA + 5 EF-Tu.GTP.serV-tRNA + 8 EF-Tu.GTP.thr1-tRNA + 7 EF-Tu.GTP.thr3-tRNA + EF-Tu.GTP.thrU-tRNA + 11 EF-Tu.GTP.trpT-tRNA + 8 EF-Tu.GTP.tyr1-tRNA + 11 EF-Tu.GTP.val1-tRNA + 5 EF-Tu.GTP.val2-tRNA + 5 EF-Tu.GTP.val3-tRNA + 1610 mg2 + rib_ini_b1871_1 -> rib_70_elo1_b1871_1_cplx. tl_elo_b1871_1_rib1, no gene assigned.
- 321 H2O + rib_70_elo1_b1871_1_cplx -> 321 EF-G.GDP + 321 EF-Tu.GDP + 18 ala1_tRNA + 3 ala2_tRNA + 20 arg1_tRNA + 11 asn1_tRNA + 19 asp1_tRNA + 3 cysT_tRNA + fmet_tRNA + 9 gln1_tRNA + 5 gln2_tRNA + 21 glu1_tRNA + 16 gly1_tRNA + glyT_tRNA + 4 glyU_tRNA + 642 H+ + 11 hisR_tRNA + 16 ile1_tRNA + 23 leu1_tRNA + 4 leu2_tRNA + 8 leuU_tRNA + 3 leuW_tRNA + 4 leuZ_tRNA + 15 lys1_tRNA + 7 met1_tRNA + 1610 mg2 + 12 phe1_tRNA + 642 Phosphate + 8 pro1_tRNA + 4 pro2_tRNA + 2 proL_tRNA + 3 proM_tRNA + rib_70_elo2_b1871_1_cplx + 2 ser1_tRNA + 2 ser2_tRNA + 2 ser3_tRNA + 4 serT_tRNA + 5 serV_tRNA + 8 thr1_tRNA + 7 thr3_tRNA + thrU_tRNA + 11 trpT_tRNA + 8 tyr1_tRNA + 11 val1_tRNA + 5 val2_tRNA + 5 val3_tRNA. tl_elo_b1871_1_rib2, no gene assigned.
- 2898 EF-G.GTP + 162 EF-Tu.GTP.ala1-tRNA + 27 EF-Tu.GTP.ala2-tRNA + 180 EF-Tu.GTP.arg1-tRNA + 99 EF-Tu.GTP.asn1-tRNA + 171 EF-Tu.GTP.asp1-tRNA + 27 EF-Tu.GTP.cysT-tRNA + 81 EF-Tu.GTP.gln1-tRNA + 45 EF-Tu.GTP.gln2-tRNA + 189 EF-Tu.GTP.glu1-tRNA + 144 EF-Tu.GTP.gly1-tRNA + 9 EF-Tu.GTP.glyT-tRNA + 36 EF-Tu.GTP.glyU-tRNA + 99 EF-Tu.GTP.hisR-tRNA + 144 EF-Tu.GTP.ile1-tRNA + 207 EF-Tu.GTP.leu1-tRNA + 36 EF-Tu.GTP.leu2-tRNA + 72 EF-Tu.GTP.leuU-tRNA + 27 EF-Tu.GTP.leuW-tRNA + 36 EF-Tu.GTP.leuZ-tRNA + 135 EF-Tu.GTP.lys1-tRNA + 63 EF-Tu.GTP.met1-tRNA + 108 EF-Tu.GTP.phe1-tRNA + 81 EF-Tu.GTP.pro1-tRNA + 36 EF-Tu.GTP.pro2-tRNA + 18 EF-Tu.GTP.proL-tRNA + 27 EF-Tu.GTP.proM-tRNA + 18 EF-Tu.GTP.ser1-tRNA + 18 EF-Tu.GTP.ser2-tRNA + 18 EF-Tu.GTP.ser3-tRNA + 36 EF-Tu.GTP.serT-tRNA + 45 EF-Tu.GTP.serV-tRNA + 72 EF-Tu.GTP.thr1-tRNA + 63 EF-Tu.GTP.thr3-tRNA + 9 EF-Tu.GTP.thrU-tRNA + 99 EF-Tu.GTP.trpT-tRNA + 72 EF-Tu.GTP.tyr1-tRNA + 99 EF-Tu.GTP.val1-tRNA + 45 EF-Tu.GTP.val2-tRNA + 45 EF-Tu.GTP.val3-tRNA + 14490 mg2 + rib_ini_b1871_9 -> rib_70_elo1_b1871_9_cplx. tl_elo_b1871_9_rib1, no gene assigned.
- 2889 H2O + rib_70_elo1_b1871_9_cplx -> 2889 EF-G.GDP + 2889 EF-Tu.GDP + 162 ala1_tRNA + 27 ala2_tRNA + 180 arg1_tRNA + 99 asn1_tRNA + 171 asp1_tRNA + 27 cysT_tRNA + 9 fmet_tRNA + 81 gln1_tRNA + 45 gln2_tRNA + 189 glu1_tRNA + 144 gly1_tRNA + 9 glyT_tRNA + 36 glyU_tRNA + 5778 H+ + 99 hisR_tRNA + 144 ile1_tRNA + 207 leu1_tRNA + 36 leu2_tRNA + 72 leuU_tRNA + 27 leuW_tRNA + 36 leuZ_tRNA + 135 lys1_tRNA + 63 met1_tRNA + 14490 mg2 + 108 phe1_tRNA + 5778 Phosphate + 72 pro1_tRNA + 36 pro2_tRNA + 18 proL_tRNA + 27 proM_tRNA + rib_70_elo2_b1871_9_cplx + 18 ser1_tRNA + 18 ser2_tRNA + 18 ser3_tRNA + 36 serT_tRNA + 45 serV_tRNA + 72 thr1_tRNA + 63 thr3_tRNA + 9 thrU_tRNA + 99 trpT_tRNA + 72 tyr1_tRNA + 99 val1_tRNA + 45 val2_tRNA + 45 val3_tRNA. tl_elo_b1871_9_rib2, no gene assigned.
- 808 EF-G.GTP + 70 EF-Tu.GTP.ala1-tRNA + 20 EF-Tu.GTP.ala2-tRNA + 27 EF-Tu.GTP.arg1-tRNA + 2 EF-Tu.GTP.argU-tRNA + 35 EF-Tu.GTP.asn1-tRNA + 37 EF-Tu.GTP.asp1-tRNA + 5 EF-Tu.GTP.cysT-tRNA + 31 EF-Tu.GTP.gln1-tRNA + 11 EF-Tu.GTP.gln2-tRNA + 46 EF-Tu.GTP.glu1-tRNA + 55 EF-Tu.GTP.gly1-tRNA + 10 EF-Tu.GTP.glyT-tRNA + 7 EF-Tu.GTP.glyU-tRNA + 26 EF-Tu.GTP.hisR-tRNA + 42 EF-Tu.GTP.ile1-tRNA + 2 EF-Tu.GTP.ile2-tRNA + 31 EF-Tu.GTP.leu1-tRNA + 6 EF-Tu.GTP.leu2-tRNA + 9 EF-Tu.GTP.leuU-tRNA + 13 EF-Tu.GTP.leuZ-tRNA + 51 EF-Tu.GTP.lys1-tRNA + 23 EF-Tu.GTP.met1-tRNA + 22 EF-Tu.GTP.phe1-tRNA + 23 EF-Tu.GTP.pro1-tRNA + 5 EF-Tu.GTP.pro2-tRNA + 2 EF-Tu.GTP.proL-tRNA + 9 EF-Tu.GTP.proM-tRNA + 5 EF-Tu.GTP.ser1-tRNA + 10 EF-Tu.GTP.ser2-tRNA + 4 EF-Tu.GTP.ser3-tRNA + 4 EF-Tu.GTP.serT-tRNA + 16 EF-Tu.GTP.serV-tRNA + 23 EF-Tu.GTP.thr1-tRNA + 6 EF-Tu.GTP.thr2-tRNA + 13 EF-Tu.GTP.thr3-tRNA + 10 EF-Tu.GTP.thrU-tRNA + 21 EF-Tu.GTP.trpT-tRNA + 28 EF-Tu.GTP.tyr1-tRNA + 33 EF-Tu.GTP.val1-tRNA + 7 EF-Tu.GTP.val2-tRNA + 8 EF-Tu.GTP.val3-tRNA + 4040 mg2 + rib_ini_b1872_1 -> rib_70_elo1_b1872_1_cplx. tl_elo_b1872_1_rib1, no gene assigned.
- 807 H2O + rib_70_elo1_b1872_1_cplx -> 807 EF-G.GDP + 807 EF-Tu.GDP + 69 ala1_tRNA + 20 ala2_tRNA + 27 arg1_tRNA + 2 argU_tRNA + 35 asn1_tRNA + 37 asp1_tRNA + 5 cysT_tRNA + fmet_tRNA + 31 gln1_tRNA + 11 gln2_tRNA + 46 glu1_tRNA + 55 gly1_tRNA + 10 glyT_tRNA + 7 glyU_tRNA + 1614 H+ + 26 hisR_tRNA + 42 ile1_tRNA + 2 ile2_tRNA + 31 leu1_tRNA + 6 leu2_tRNA + 9 leuU_tRNA + 13 leuZ_tRNA + 51 lys1_tRNA + 23 met1_tRNA + 4040 mg2 + 22 phe1_tRNA + 1614 Phosphate + 23 pro1_tRNA + 5 pro2_tRNA + 2 proL_tRNA + 9 proM_tRNA + rib_70_elo2_b1872_1_cplx + 5 ser1_tRNA + 10 ser2_tRNA + 4 ser3_tRNA + 4 serT_tRNA + 16 serV_tRNA + 23 thr1_tRNA + 6 thr2_tRNA + 13 thr3_tRNA + 10 thrU_tRNA + 21 trpT_tRNA + 28 tyr1_tRNA + 33 val1_tRNA + 7 val2_tRNA + 8 val3_tRNA. tl_elo_b1872_1_rib2, no gene assigned.
- 18584 EF-G.GTP + 1610 EF-Tu.GTP.ala1-tRNA + 460 EF-Tu.GTP.ala2-tRNA + 621 EF-Tu.GTP.arg1-tRNA + 46 EF-Tu.GTP.argU-tRNA + 805 EF-Tu.GTP.asn1-tRNA + 851 EF-Tu.GTP.asp1-tRNA + 115 EF-Tu.GTP.cysT-tRNA + 713 EF-Tu.GTP.gln1-tRNA + 253 EF-Tu.GTP.gln2-tRNA + 1058 EF-Tu.GTP.glu1-tRNA + 1265 EF-Tu.GTP.gly1-tRNA + 230 EF-Tu.GTP.glyT-tRNA + 161 EF-Tu.GTP.glyU-tRNA + 598 EF-Tu.GTP.hisR-tRNA + 966 EF-Tu.GTP.ile1-tRNA + 46 EF-Tu.GTP.ile2-tRNA + 713 EF-Tu.GTP.leu1-tRNA + 138 EF-Tu.GTP.leu2-tRNA + 207 EF-Tu.GTP.leuU-tRNA + 299 EF-Tu.GTP.leuZ-tRNA + 1173 EF-Tu.GTP.lys1-tRNA + 529 EF-Tu.GTP.met1-tRNA + 506 EF-Tu.GTP.phe1-tRNA + 529 EF-Tu.GTP.pro1-tRNA + 115 EF-Tu.GTP.pro2-tRNA + 46 EF-Tu.GTP.proL-tRNA + 207 EF-Tu.GTP.proM-tRNA + 115 EF-Tu.GTP.ser1-tRNA + 230 EF-Tu.GTP.ser2-tRNA + 92 EF-Tu.GTP.ser3-tRNA + 92 EF-Tu.GTP.serT-tRNA + 368 EF-Tu.GTP.serV-tRNA + 529 EF-Tu.GTP.thr1-tRNA + 138 EF-Tu.GTP.thr2-tRNA + 299 EF-Tu.GTP.thr3-tRNA + 230 EF-Tu.GTP.thrU-tRNA + 483 EF-Tu.GTP.trpT-tRNA + 644 EF-Tu.GTP.tyr1-tRNA + 759 EF-Tu.GTP.val1-tRNA + 161 EF-Tu.GTP.val2-tRNA + 184 EF-Tu.GTP.val3-tRNA + 92920 mg2 + rib_ini_b1872_23 -> rib_70_elo1_b1872_23_cplx. tl_elo_b1872_23_rib1, no gene assigned.
- 18561 H2O + rib_70_elo1_b1872_23_cplx -> 18561 EF-G.GDP + 18561 EF-Tu.GDP + 1587 ala1_tRNA + 460 ala2_tRNA + 621 arg1_tRNA + 46 argU_tRNA + 805 asn1_tRNA + 851 asp1_tRNA + 115 cysT_tRNA + 23 fmet_tRNA + 713 gln1_tRNA + 253 gln2_tRNA + 1058 glu1_tRNA + 1265 gly1_tRNA + 230 glyT_tRNA + 161 glyU_tRNA + 37122 H+ + 598 hisR_tRNA + 966 ile1_tRNA + 46 ile2_tRNA + 713 leu1_tRNA + 138 leu2_tRNA + 207 leuU_tRNA + 299 leuZ_tRNA + 1173 lys1_tRNA + 529 met1_tRNA + 92920 mg2 + 506 phe1_tRNA + 37122 Phosphate + 529 pro1_tRNA + 115 pro2_tRNA + 46 proL_tRNA + 207 proM_tRNA + rib_70_elo2_b1872_23_cplx + 115 ser1_tRNA + 230 ser2_tRNA + 92 ser3_tRNA + 92 serT_tRNA + 368 serV_tRNA + 529 thr1_tRNA + 138 thr2_tRNA + 299 thr3_tRNA + 230 thrU_tRNA + 483 trpT_tRNA + 644 tyr1_tRNA + 759 val1_tRNA + 161 val2_tRNA + 184 val3_tRNA. tl_elo_b1872_23_rib2, no gene assigned.
- 37976 EF-G.GTP + 3290 EF-Tu.GTP.ala1-tRNA + 940 EF-Tu.GTP.ala2-tRNA + 1269 EF-Tu.GTP.arg1-tRNA + 94 EF-Tu.GTP.argU-tRNA + 1645 EF-Tu.GTP.asn1-tRNA + 1739 EF-Tu.GTP.asp1-tRNA + 235 EF-Tu.GTP.cysT-tRNA + 1457 EF-Tu.GTP.gln1-tRNA + 517 EF-Tu.GTP.gln2-tRNA + 2162 EF-Tu.GTP.glu1-tRNA + 2585 EF-Tu.GTP.gly1-tRNA + 470 EF-Tu.GTP.glyT-tRNA + 329 EF-Tu.GTP.glyU-tRNA + 1222 EF-Tu.GTP.hisR-tRNA + 1974 EF-Tu.GTP.ile1-tRNA + 94 EF-Tu.GTP.ile2-tRNA + 1457 EF-Tu.GTP.leu1-tRNA + 282 EF-Tu.GTP.leu2-tRNA + 423 EF-Tu.GTP.leuU-tRNA + 611 EF-Tu.GTP.leuZ-tRNA + 2397 EF-Tu.GTP.lys1-tRNA + 1081 EF-Tu.GTP.met1-tRNA + 1034 EF-Tu.GTP.phe1-tRNA + 1081 EF-Tu.GTP.pro1-tRNA + 235 EF-Tu.GTP.pro2-tRNA + 94 EF-Tu.GTP.proL-tRNA + 423 EF-Tu.GTP.proM-tRNA + 235 EF-Tu.GTP.ser1-tRNA + 470 EF-Tu.GTP.ser2-tRNA + 188 EF-Tu.GTP.ser3-tRNA + 188 EF-Tu.GTP.serT-tRNA + 752 EF-Tu.GTP.serV-tRNA + 1081 EF-Tu.GTP.thr1-tRNA + 282 EF-Tu.GTP.thr2-tRNA + 611 EF-Tu.GTP.thr3-tRNA + 470 EF-Tu.GTP.thrU-tRNA + 987 EF-Tu.GTP.trpT-tRNA + 1316 EF-Tu.GTP.tyr1-tRNA + 1551 EF-Tu.GTP.val1-tRNA + 329 EF-Tu.GTP.val2-tRNA + 376 EF-Tu.GTP.val3-tRNA + 189880 mg2 + rib_ini_b1872_47 -> rib_70_elo1_b1872_47_cplx. tl_elo_b1872_47_rib1, no gene assigned.
- 37929 H2O + rib_70_elo1_b1872_47_cplx -> 37929 EF-G.GDP + 37929 EF-Tu.GDP + 3243 ala1_tRNA + 940 ala2_tRNA + 1269 arg1_tRNA + 94 argU_tRNA + 1645 asn1_tRNA + 1739 asp1_tRNA + 235 cysT_tRNA + 47 fmet_tRNA + 1457 gln1_tRNA + 517 gln2_tRNA + 2162 glu1_tRNA + 2585 gly1_tRNA + 470 glyT_tRNA + 329 glyU_tRNA + 75858 H+ + 1222 hisR_tRNA + 1974 ile1_tRNA + 94 ile2_tRNA + 1457 leu1_tRNA + 282 leu2_tRNA + 423 leuU_tRNA + 611 leuZ_tRNA + 2397 lys1_tRNA + 1081 met1_tRNA + 189880 mg2 + 1034 phe1_tRNA + 75858 Phosphate + 1081 pro1_tRNA + 235 pro2_tRNA + 94 proL_tRNA + 423 proM_tRNA + rib_70_elo2_b1872_47_cplx + 235 ser1_tRNA + 470 ser2_tRNA + 188 ser3_tRNA + 188 serT_tRNA + 752 serV_tRNA + 1081 thr1_tRNA + 282 thr2_tRNA + 611 thr3_tRNA + 470 thrU_tRNA + 987 trpT_tRNA + 1316 tyr1_tRNA + 1551 val1_tRNA + 329 val2_tRNA + 376 val3_tRNA. tl_elo_b1872_47_rib2, no gene assigned.
- 3650 EF-G.GTP + 280 EF-Tu.GTP.ala1-tRNA + 140 EF-Tu.GTP.ala2-tRNA + 80 EF-Tu.GTP.arg1-tRNA + 20 EF-Tu.GTP.argX-tRNA + 110 EF-Tu.GTP.asn1-tRNA + 240 EF-Tu.GTP.asp1-tRNA + 100 EF-Tu.GTP.cysT-tRNA + 130 EF-Tu.GTP.gln1-tRNA + 70 EF-Tu.GTP.gln2-tRNA + 230 EF-Tu.GTP.glu1-tRNA + 150 EF-Tu.GTP.gly1-tRNA + 30 EF-Tu.GTP.glyT-tRNA + 70 EF-Tu.GTP.glyU-tRNA + 150 EF-Tu.GTP.hisR-tRNA + 130 EF-Tu.GTP.ile1-tRNA + 50 EF-Tu.GTP.ile2-tRNA + 80 EF-Tu.GTP.leu1-tRNA + 40 EF-Tu.GTP.leu2-tRNA + 60 EF-Tu.GTP.leuU-tRNA + 20 EF-Tu.GTP.leuW-tRNA + 100 EF-Tu.GTP.leuZ-tRNA + 270 EF-Tu.GTP.lys1-tRNA + 90 EF-Tu.GTP.met1-tRNA + 110 EF-Tu.GTP.phe1-tRNA + 40 EF-Tu.GTP.pro1-tRNA + 40 EF-Tu.GTP.pro2-tRNA + 10 EF-Tu.GTP.proL-tRNA + 20 EF-Tu.GTP.proM-tRNA + 20 EF-Tu.GTP.ser1-tRNA + 60 EF-Tu.GTP.ser2-tRNA + 40 EF-Tu.GTP.ser3-tRNA + 20 EF-Tu.GTP.serT-tRNA + 120 EF-Tu.GTP.serV-tRNA + 90 EF-Tu.GTP.thr1-tRNA + 60 EF-Tu.GTP.thr2-tRNA + 40 EF-Tu.GTP.thr3-tRNA + 30 EF-Tu.GTP.thrU-tRNA + 50 EF-Tu.GTP.trpT-tRNA + 120 EF-Tu.GTP.tyr1-tRNA + 40 EF-Tu.GTP.val1-tRNA + 40 EF-Tu.GTP.val2-tRNA + 60 EF-Tu.GTP.val3-tRNA + 18250 mg2 + rib_ini_b1873_10 -> rib_70_elo1_b1873_10_cplx. tl_elo_b1873_10_rib1, no gene assigned.
- 3640 H2O + rib_70_elo1_b1873_10_cplx -> 3640 EF-G.GDP + 3640 EF-Tu.GDP + 280 ala1_tRNA + 140 ala2_tRNA + 80 arg1_tRNA + 20 argX_tRNA + 110 asn1_tRNA + 240 asp1_tRNA + 100 cysT_tRNA + 10 fmet_tRNA + 120 gln1_tRNA + 70 gln2_tRNA + 230 glu1_tRNA + 150 gly1_tRNA + 30 glyT_tRNA + 70 glyU_tRNA + 7280 H+ + 150 hisR_tRNA + 130 ile1_tRNA + 50 ile2_tRNA + 80 leu1_tRNA + 40 leu2_tRNA + 60 leuU_tRNA + 20 leuW_tRNA + 100 leuZ_tRNA + 270 lys1_tRNA + 90 met1_tRNA + 18250 mg2 + 110 phe1_tRNA + 7280 Phosphate + 40 pro1_tRNA + 40 pro2_tRNA + 10 proL_tRNA + 20 proM_tRNA + rib_70_elo2_b1873_10_cplx + 20 ser1_tRNA + 60 ser2_tRNA + 40 ser3_tRNA + 20 serT_tRNA + 120 serV_tRNA + 90 thr1_tRNA + 60 thr2_tRNA + 40 thr3_tRNA + 30 thrU_tRNA + 50 trpT_tRNA + 120 tyr1_tRNA + 40 val1_tRNA + 40 val2_tRNA + 60 val3_tRNA. tl_elo_b1873_10_rib2, no gene assigned.
- 365 EF-G.GTP + 28 EF-Tu.GTP.ala1-tRNA + 14 EF-Tu.GTP.ala2-tRNA + 8 EF-Tu.GTP.arg1-tRNA + 2 EF-Tu.GTP.argX-tRNA + 11 EF-Tu.GTP.asn1-tRNA + 24 EF-Tu.GTP.asp1-tRNA + 10 EF-Tu.GTP.cysT-tRNA + 13 EF-Tu.GTP.gln1-tRNA + 7 EF-Tu.GTP.gln2-tRNA + 23 EF-Tu.GTP.glu1-tRNA + 15 EF-Tu.GTP.gly1-tRNA + 3 EF-Tu.GTP.glyT-tRNA + 7 EF-Tu.GTP.glyU-tRNA + 15 EF-Tu.GTP.hisR-tRNA + 13 EF-Tu.GTP.ile1-tRNA + 5 EF-Tu.GTP.ile2-tRNA + 8 EF-Tu.GTP.leu1-tRNA + 4 EF-Tu.GTP.leu2-tRNA + 6 EF-Tu.GTP.leuU-tRNA + 2 EF-Tu.GTP.leuW-tRNA + 10 EF-Tu.GTP.leuZ-tRNA + 27 EF-Tu.GTP.lys1-tRNA + 9 EF-Tu.GTP.met1-tRNA + 11 EF-Tu.GTP.phe1-tRNA + 4 EF-Tu.GTP.pro1-tRNA + 4 EF-Tu.GTP.pro2-tRNA + EF-Tu.GTP.proL-tRNA + 2 EF-Tu.GTP.proM-tRNA + 2 EF-Tu.GTP.ser1-tRNA + 6 EF-Tu.GTP.ser2-tRNA + 4 EF-Tu.GTP.ser3-tRNA + 2 EF-Tu.GTP.serT-tRNA + 12 EF-Tu.GTP.serV-tRNA + 9 EF-Tu.GTP.thr1-tRNA + 6 EF-Tu.GTP.thr2-tRNA + 4 EF-Tu.GTP.thr3-tRNA + 3 EF-Tu.GTP.thrU-tRNA + 5 EF-Tu.GTP.trpT-tRNA + 12 EF-Tu.GTP.tyr1-tRNA + 4 EF-Tu.GTP.val1-tRNA + 4 EF-Tu.GTP.val2-tRNA + 6 EF-Tu.GTP.val3-tRNA + 1825 mg2 + rib_ini_b1873_1 -> rib_70_elo1_b1873_1_cplx. tl_elo_b1873_1_rib1, no gene assigned.
- 364 H2O + rib_70_elo1_b1873_1_cplx -> 364 EF-G.GDP + 364 EF-Tu.GDP + 28 ala1_tRNA + 14 ala2_tRNA + 8 arg1_tRNA + 2 argX_tRNA + 11 asn1_tRNA + 24 asp1_tRNA + 10 cysT_tRNA + fmet_tRNA + 12 gln1_tRNA + 7 gln2_tRNA + 23 glu1_tRNA + 15 gly1_tRNA + 3 glyT_tRNA + 7 glyU_tRNA + 728 H+ + 15 hisR_tRNA + 13 ile1_tRNA + 5 ile2_tRNA + 8 leu1_tRNA + 4 leu2_tRNA + 6 leuU_tRNA + 2 leuW_tRNA + 10 leuZ_tRNA + 27 lys1_tRNA + 9 met1_tRNA + 1825 mg2 + 11 phe1_tRNA + 728 Phosphate + 4 pro1_tRNA + 4 pro2_tRNA + proL_tRNA + 2 proM_tRNA + rib_70_elo2_b1873_1_cplx + 2 ser1_tRNA + 6 ser2_tRNA + 4 ser3_tRNA + 2 serT_tRNA + 12 serV_tRNA + 9 thr1_tRNA + 6 thr2_tRNA + 4 thr3_tRNA + 3 thrU_tRNA + 5 trpT_tRNA + 12 tyr1_tRNA + 4 val1_tRNA + 4 val2_tRNA + 6 val3_tRNA. tl_elo_b1873_1_rib2, no gene assigned.
- 7665 EF-G.GTP + 588 EF-Tu.GTP.ala1-tRNA + 294 EF-Tu.GTP.ala2-tRNA + 168 EF-Tu.GTP.arg1-tRNA + 42 EF-Tu.GTP.argX-tRNA + 231 EF-Tu.GTP.asn1-tRNA + 504 EF-Tu.GTP.asp1-tRNA + 210 EF-Tu.GTP.cysT-tRNA + 273 EF-Tu.GTP.gln1-tRNA + 147 EF-Tu.GTP.gln2-tRNA + 483 EF-Tu.GTP.glu1-tRNA + 315 EF-Tu.GTP.gly1-tRNA + 63 EF-Tu.GTP.glyT-tRNA + 147 EF-Tu.GTP.glyU-tRNA + 315 EF-Tu.GTP.hisR-tRNA + 273 EF-Tu.GTP.ile1-tRNA + 105 EF-Tu.GTP.ile2-tRNA + 168 EF-Tu.GTP.leu1-tRNA + 84 EF-Tu.GTP.leu2-tRNA + 126 EF-Tu.GTP.leuU-tRNA + 42 EF-Tu.GTP.leuW-tRNA + 210 EF-Tu.GTP.leuZ-tRNA + 567 EF-Tu.GTP.lys1-tRNA + 189 EF-Tu.GTP.met1-tRNA + 231 EF-Tu.GTP.phe1-tRNA + 84 EF-Tu.GTP.pro1-tRNA + 84 EF-Tu.GTP.pro2-tRNA + 21 EF-Tu.GTP.proL-tRNA + 42 EF-Tu.GTP.proM-tRNA + 42 EF-Tu.GTP.ser1-tRNA + 126 EF-Tu.GTP.ser2-tRNA + 84 EF-Tu.GTP.ser3-tRNA + 42 EF-Tu.GTP.serT-tRNA + 252 EF-Tu.GTP.serV-tRNA + 189 EF-Tu.GTP.thr1-tRNA + 126 EF-Tu.GTP.thr2-tRNA + 84 EF-Tu.GTP.thr3-tRNA + 63 EF-Tu.GTP.thrU-tRNA + 105 EF-Tu.GTP.trpT-tRNA + 252 EF-Tu.GTP.tyr1-tRNA + 84 EF-Tu.GTP.val1-tRNA + 84 EF-Tu.GTP.val2-tRNA + 126 EF-Tu.GTP.val3-tRNA + 38325 mg2 + rib_ini_b1873_21 -> rib_70_elo1_b1873_21_cplx. tl_elo_b1873_21_rib1, no gene assigned.
- 7644 H2O + rib_70_elo1_b1873_21_cplx -> 7644 EF-G.GDP + 7644 EF-Tu.GDP + 588 ala1_tRNA + 294 ala2_tRNA + 168 arg1_tRNA + 42 argX_tRNA + 231 asn1_tRNA + 504 asp1_tRNA + 210 cysT_tRNA + 21 fmet_tRNA + 252 gln1_tRNA + 147 gln2_tRNA + 483 glu1_tRNA + 315 gly1_tRNA + 63 glyT_tRNA + 147 glyU_tRNA + 15288 H+ + 315 hisR_tRNA + 273 ile1_tRNA + 105 ile2_tRNA + 168 leu1_tRNA + 84 leu2_tRNA + 126 leuU_tRNA + 42 leuW_tRNA + 210 leuZ_tRNA + 567 lys1_tRNA + 189 met1_tRNA + 38325 mg2 + 231 phe1_tRNA + 15288 Phosphate + 84 pro1_tRNA + 84 pro2_tRNA + 21 proL_tRNA + 42 proM_tRNA + rib_70_elo2_b1873_21_cplx + 42 ser1_tRNA + 126 ser2_tRNA + 84 ser3_tRNA + 42 serT_tRNA + 252 serV_tRNA + 189 thr1_tRNA + 126 thr2_tRNA + 84 thr3_tRNA + 63 thrU_tRNA + 105 trpT_tRNA + 252 tyr1_tRNA + 84 val1_tRNA + 84 val2_tRNA + 126 val3_tRNA. tl_elo_b1873_21_rib2, no gene assigned.
- 9216 EF-G.GTP + 848 EF-Tu.GTP.ala1-tRNA + 208 EF-Tu.GTP.ala2-tRNA + 512 EF-Tu.GTP.arg1-tRNA + 304 EF-Tu.GTP.asn1-tRNA + 576 EF-Tu.GTP.asp1-tRNA + 64 EF-Tu.GTP.cysT-tRNA + 336 EF-Tu.GTP.gln1-tRNA + 96 EF-Tu.GTP.gln2-tRNA + 768 EF-Tu.GTP.glu1-tRNA + 592 EF-Tu.GTP.gly1-tRNA + 16 EF-Tu.GTP.glyT-tRNA + 16 EF-Tu.GTP.glyU-tRNA + 224 EF-Tu.GTP.hisR-tRNA + 416 EF-Tu.GTP.ile1-tRNA + 656 EF-Tu.GTP.leu1-tRNA + 16 EF-Tu.GTP.leu2-tRNA + 240 EF-Tu.GTP.leuU-tRNA + 16 EF-Tu.GTP.leuW-tRNA + 16 EF-Tu.GTP.leuZ-tRNA + 528 EF-Tu.GTP.lys1-tRNA + 336 EF-Tu.GTP.met1-tRNA + 304 EF-Tu.GTP.phe1-tRNA + 192 EF-Tu.GTP.pro1-tRNA + 16 EF-Tu.GTP.pro2-tRNA + 96 EF-Tu.GTP.proM-tRNA + 80 EF-Tu.GTP.ser1-tRNA + 48 EF-Tu.GTP.ser2-tRNA + 32 EF-Tu.GTP.serT-tRNA + 96 EF-Tu.GTP.serV-tRNA + 208 EF-Tu.GTP.thr1-tRNA + 80 EF-Tu.GTP.thr2-tRNA + 144 EF-Tu.GTP.thr3-tRNA + 32 EF-Tu.GTP.thrU-tRNA + 80 EF-Tu.GTP.trpT-tRNA + 368 EF-Tu.GTP.tyr1-tRNA + 400 EF-Tu.GTP.val1-tRNA + 96 EF-Tu.GTP.val2-tRNA + 160 EF-Tu.GTP.val3-tRNA + 46080 mg2 + rib_ini_b1876_16 -> rib_70_elo1_b1876_16_cplx. tl_elo_b1876_16_rib1, no gene assigned.
- 9200 H2O + rib_70_elo1_b1876_16_cplx -> 9200 EF-G.GDP + 9200 EF-Tu.GDP + 848 ala1_tRNA + 208 ala2_tRNA + 512 arg1_tRNA + 304 asn1_tRNA + 576 asp1_tRNA + 64 cysT_tRNA + 16 fmet_tRNA + 336 gln1_tRNA + 96 gln2_tRNA + 768 glu1_tRNA + 592 gly1_tRNA + 16 glyT_tRNA + 16 glyU_tRNA + 18400 H+ + 224 hisR_tRNA + 416 ile1_tRNA + 656 leu1_tRNA + 16 leu2_tRNA + 240 leuU_tRNA + 16 leuW_tRNA + 16 leuZ_tRNA + 528 lys1_tRNA + 320 met1_tRNA + 46080 mg2 + 304 phe1_tRNA + 18400 Phosphate + 192 pro1_tRNA + 16 pro2_tRNA + 96 proM_tRNA + rib_70_elo2_b1876_16_cplx + 80 ser1_tRNA + 48 ser2_tRNA + 32 serT_tRNA + 96 serV_tRNA + 208 thr1_tRNA + 80 thr2_tRNA + 144 thr3_tRNA + 32 thrU_tRNA + 80 trpT_tRNA + 368 tyr1_tRNA + 400 val1_tRNA + 96 val2_tRNA + 160 val3_tRNA. tl_elo_b1876_16_rib2, no gene assigned.